blankName (saracardoso/Metabolic_Models): Fatty acid biosynthesis (unsaturated)
Organism: Homo sapiens
32 reactions and 15 genes.

- H+ + malonyl-CoA + oleoyl-CoA → 3-oxo-11-cis-eicosenoyl-CoA + CO2 + CoA in the cytosol. MAR02305 (EC 2.3.1.199), encoded by ELOVL5 or ELOVL1 or ELOVL4 or ELOVL3 or ELOVL7 or ELOVL6 or ELOVL2. PMID 10970790.
- 3-oxo-11-cis-eicosenoyl-CoA + H+ + NADPH → 3(S)-hydroxy-11-cis-eicosenoyl-CoA + NADP+ in the cytosol. MAR02307 (EC 1.1.1.330), encoded by HSD17B12. PMID 10970790.
- 3(S)-hydroxy-11-cis-eicosenoyl-CoA → H2O + trans,cis-2,11-eicosadienoyl-CoA in the cytosol. MAR02309 (EC 4.2.1.134), encoded by HACD3 or HIGD2A or HACD1 or HACD4 or HACD2. PMID 10970790.
- H+ + NADPH + trans,cis-2,11-eicosadienoyl-CoA → (11Z)-eicosenoyl-CoA + NADP+ in the cytosol. MAR02311 (EC 1.3.1.93), encoded by TECR or TECRL. PMID 10970790.
- (11Z)-eicosenoyl-CoA + H+ + malonyl-CoA → 3-oxo-13cis-docosenoyl-CoA + CO2 + CoA in the cytosol. MAR02315 (EC 2.3.1.199), encoded by ELOVL5 or ELOVL1 or ELOVL4 or ELOVL3 or ELOVL7 or ELOVL6 or ELOVL2. PMID 10970790.
- 3-oxo-13cis-docosenoyl-CoA + H+ + NADPH → 3(S)-hydroxy-13-cis-docosenoyl-CoA + NADP+ in the cytosol. MAR02317 (EC 1.1.1.330), encoded by HSD17B12. PMID 10970790.
- 3(S)-hydroxy-13-cis-docosenoyl-CoA → H2O + trans,cis-2,13-docosadienoyl-CoA in the cytosol. MAR02319 (EC 4.2.1.134), encoded by HACD3 or HIGD2A or HACD1 or HACD4 or HACD2. PMID 10970790.
- H+ + NADPH + trans,cis-2,13-docosadienoyl-CoA → (13Z)-docosenoyl-CoA + NADP+ in the cytosol. MAR02321 (EC 1.3.1.93), encoded by TECR or TECRL. PMID 10970790.
- (13Z)-docosenoyl-CoA + H+ + malonyl-CoA → 3-oxo-cis-15-tetracosaenoyl-CoA + CO2 + CoA in the cytosol. MAR02324 (EC 2.3.1.199), encoded by ELOVL5 or ELOVL1 or ELOVL4 or ELOVL3 or ELOVL7 or ELOVL6 or ELOVL2. PMID 10970790.
- 3-oxo-cis-15-tetracosaenoyl-CoA + H+ + NADPH → 3(S)-hydroxy-cis-15-tetracosaenoyl-CoA + NADP+ in the cytosol. MAR02326 (EC 1.1.1.330), encoded by HSD17B12. PMID 10970790.
- 3(S)-hydroxy-cis-15-tetracosaenoyl-CoA → H2O + trans,cis-2,15-tetracosadienoyl-CoA in the cytosol. MAR02328 (EC 4.2.1.134), encoded by HACD3 or HIGD2A or HACD1 or HACD4 or HACD2. PMID 10970790.
- H+ + NADPH + trans,cis-2,15-tetracosadienoyl-CoA → (15Z)-tetracosenoyl-CoA + NADP+ in the cytosol. MAR02330 (EC 1.3.1.93), encoded by TECR or TECRL. PMID 10970790.
- (15Z)-tetracosenoyl-CoA + H+ + malonyl-CoA → 3-oxo-hexacosenoyl-CoA + CO2 + CoA in the cytosol. MAR02332 (EC 2.3.1.199), encoded by ELOVL5 or ELOVL1 or ELOVL4 or ELOVL3 or ELOVL7 or ELOVL6 or ELOVL2. PMID 10970790.
- 3-oxo-hexacosenoyl-CoA + H+ + NADPH → 3(S)-hydroxy-hexacosenoyl-CoA + NADP+ in the cytosol. MAR02334 (EC 1.1.1.330), encoded by HSD17B12. PMID 10970790.
- 3(S)-hydroxy-hexacosenoyl-CoA → H2O + trans,cis-2,17-hexacosadienoyl-CoA in the cytosol. MAR02336 (EC 4.2.1.134), encoded by HACD3 or HIGD2A or HACD1 or HACD4 or HACD2. PMID 10970790.
- H+ + NADPH + trans,cis-2,17-hexacosadienoyl-CoA → hexacosenoyl-CoA + NADP+ in the cytosol. MAR02338 (EC 1.3.1.93), encoded by TECR or TECRL. PMID 10970790.
- cis-vaccenoyl-CoA + H+ + malonyl-CoA → 3-oxo-13-cis-eicosenoyl-CoA + CO2 + CoA in the cytosol. MAR02342 (EC 2.3.1.199), encoded by ELOVL5 or ELOVL1 or ELOVL4 or ELOVL3 or ELOVL7 or ELOVL6 or ELOVL2. PMID 10970790.
- 3-oxo-13-cis-eicosenoyl-CoA + H+ + NADPH → 3(S)-hydroxy-13-cis-eicosenoyl-CoA + NADP+ in the cytosol. MAR02343 (EC 1.1.1.330), encoded by HSD17B12. PMID 10970790.
- 3(S)-hydroxy-13-cis-eicosenoyl-CoA → H2O + trans,cis-2,13-eicosadienoyl-CoA in the cytosol. MAR02344 (EC 4.2.1.134), encoded by HACD3 or HIGD2A or HACD1 or HACD4 or HACD2. PMID 10970790.
- H+ + NADPH + trans,cis-2,13-eicosadienoyl-CoA → (13Z)-eicosenoyl-CoA + NADP+ in the cytosol. MAR02345 (EC 1.3.1.93), encoded by TECR or TECRL. PMID 10970790.
- (7Z)-octadecenoyl-CoA + H+ + malonyl-CoA → 3-oxo-9-cis-eicosenoyl-CoA + CO2 + CoA in the cytosol. MAR02347 (EC 2.3.1.199), encoded by ELOVL5 or ELOVL1 or ELOVL4 or ELOVL3 or ELOVL7 or ELOVL6 or ELOVL2. PMID 10970790.
- 3-oxo-9-cis-eicosenoyl-CoA + H+ + NADPH → 3(S)-hydroxy-9-cis-eicosenoyl-CoA + NADP+ in the cytosol. MAR02348 (EC 1.1.1.330), encoded by HSD17B12. PMID 10970790.
- 3(S)-hydroxy-9-cis-eicosenoyl-CoA → H2O + trans,cis-2,9-eicosadienoyl-CoA in the cytosol. MAR02349 (EC 4.2.1.134), encoded by HACD3 or HIGD2A or HACD1 or HACD4 or HACD2. PMID 10970790.
- H+ + NADPH + trans,cis-2,9-eicosadienoyl-CoA → 9-eicosenoyl-CoA + NADP+ in the cytosol. MAR02350 (EC 1.3.1.93), encoded by TECR or TECRL. PMID 10970790.
- 9-eicosenoyl-CoA + H+ + malonyl-CoA → 3-oxo-11cis-docosenoyl-CoA + CO2 + CoA in the cytosol. MAR02353 (EC 2.3.1.199), encoded by ELOVL5 or ELOVL1 or ELOVL4 or ELOVL3 or ELOVL7 or ELOVL6 or ELOVL2. PMID 10970790.
- 3-oxo-11cis-docosenoyl-CoA + H+ + NADPH → 3(S)-hydroxy-11-cis-docosenoyl-CoA + NADP+ in the cytosol. MAR02354 (EC 1.1.1.330), encoded by HSD17B12. PMID 10970790.
- 3(S)-hydroxy-11-cis-docosenoyl-CoA → H2O + trans,cis-2,11-docosadienoyl-CoA in the cytosol. MAR02355 (EC 4.2.1.134), encoded by HACD3 or HIGD2A or HACD1 or HACD4 or HACD2. PMID 10970790.
- H+ + NADPH + trans,cis-2,11-docosadienoyl-CoA → (11Z)-docosenoyl-CoA + NADP+ in the cytosol. MAR02356 (EC 1.3.1.93), encoded by TECR or TECRL. PMID 10970790.
- (6Z,9Z)-octadecadienoyl-CoA + H+ + malonyl-CoA → 3-oxo-eicosadienoyl-CoA + CO2 + CoA in the cytosol. MAR02361 (EC 2.3.1.199), encoded by ELOVL5 or ELOVL1 or ELOVL4 or ELOVL3 or ELOVL7 or ELOVL6 or ELOVL2. PMID 10970790.
- 3-oxo-eicosadienoyl-CoA + H+ + NADPH → 3(S)-hydroxy-3-oxo-eicosadienoyl-CoA + NADP+ in the cytosol. MAR02362 (EC 1.1.1.330), encoded by HSD17B12. PMID 10970790.
- 3(S)-hydroxy-3-oxo-eicosadienoyl-CoA → H2O + trans,cis-2,8,11-eicosatrienoyl-CoA in the cytosol. MAR02363 (EC 4.2.1.134), encoded by HACD3 or HIGD2A or HACD1 or HACD4 or HACD2. PMID 10970790.
- H+ + NADPH + trans,cis-2,8,11-eicosatrienoyl-CoA → (8Z,11Z)-eicosadienoyl-CoA + NADP+ in the cytosol. MAR02364 (EC 1.3.1.93), encoded by TECR or TECRL. PMID 10970790.